One subsystem of KBase model GCF_000021385.1, a genome-scale metabolic model of Nitratidesulfovibrio vulgaris str. 'Miyazaki F': 6 reactions and 3 genes.
The model file names no subsystems; reactions are grouped by the subsystem or pathway that their identifiers have in BiGG, VMH, KEGG or MetaCyc, so a group may be only a fragment of its pathway.

- NADP + 5-Methyltetrahydrofolate <-> NADPH + H+ + 5-10-Methylenetetrahydrofolate in the cytosol. 5-methyltetrahydrofolate:NADP+ oxidoreductase (EC 1.5.1.20), encoded by DVMF_RS15335.
- NADP + 5-10-Methylenetetrahydrofolate <-> NADPH + 5-10-Methenyltetrahydrofolate in the cytosol. 5,10-methylenetetrahydrofolate:NADP+ oxidoreductase (EC 1.5.1.5), encoded by DVMF_RS09125.
- H2O + 5-10-Methenyltetrahydrofolate <-> H+ + 10-Formyltetrahydrofolate in the cytosol. 5,10-Methenyltetrahydrofolate 5-hydrolase(decyclizing) (EC 3.5.4.9), encoded by DVMF_RS09125.
- NAD + 5-Methyltetrahydrofolate <-> NADH + H+ + 5-10-Methylenetetrahydrofolate in the cytosol. 5-methyltetrahydrofolate:NAD+ oxidoreductase (EC 1.5.1.20), encoded by DVMF_RS15335.
- ATP + 5-Formyltetrahydrofolate -> ADP + Phosphate + 5-10-Methenyltetrahydrofolate in the cytosol. 5-Formyltetrahydrofolate cyclo-ligase (ADP-forming) (EC 6.3.3.2), encoded by DVMF_RS11760.
- NADPH + H+ + Dihydrofolate -> NADP + Tetrahydrofolate in the cytosol. 5,6,7,8-Tetrahydrofolate:NADP+ oxidoreductase (EC 1.5.1.3), no gene assigned.

Genes: DVMF_RS15335, DVMF_RS09125, DVMF_RS11760

Subsystem: One carbon pool by folate